One subsystem of Path2Models BMID000000140733, a genome-scale metabolic model of Helicobacter pylori (strain ATCC 700392 / 26695): 12 reactions and 6 genes.
The model assigns no subsystems; reactions are grouped by the KEGG pathway of their KEGG reaction, so a group may be only a fragment of its pathway. Arrows are two-way because the pipeline did not curate directions.

1. D-glucose-6-phosphate:NADP+ 1-oxidoreductase, EC 1.1.1.49
   H(+) + 6-O-phosphono-D-glucono-1,5-lactone + NADPH <-> NADP(+) + beta-D-glucose 6-phosphate(2-)  (intracellular)
   Genes: HP1101

2. Isocitrate:NADP+ oxidoreductase (decarboxylating), EC 1.1.1.42
   CO(2) + 2-oxoglutarate + NADPH <-> NADP(+) + isocitrate(3-)  (intracellular)
   Genes: HP0027

3. S-adenosylmethioninamine:spermidine 3-aminopropyltransferase, EC 2.5.1.16, 2.5.1.22
   H(+) + 5'-S-methyl-5'-thioadenosine + spermine(4+) <-> spermidine(3+) + S-adenosylmethioninaminium  (intracellular)
   Genes: HP0832

4. S-adenosylmethioninamine:putrescine 3-aminopropyltransferase, EC 2.5.1.16
   H(+) + spermidine(3+) + 5'-S-methyl-5'-thioadenosine <-> putrescine + S-adenosylmethioninaminium  (intracellular)
   Genes: HP0832

5. S-adenosylmethioninamine:cadaverine 3-aminopropyltransferase, EC 2.5.1.16
   H(+) + 5'-S-methyl-5'-thioadenosine + aminopropylcadaverine <-> S-adenosylmethioninaminium + cadaverine  (intracellular)
   Genes: HP0832

6. gamma-L-glutamyl-L-cysteinyl-glycine:spermidine ligase (ADP-forming), EC 6.3.1.8, 6.3.1.9
   H(+) + glutathionylspermidinium(2+) + ADP + phosphate <-> spermidine(3+) + ATP + glutathione  (intracellular)
   Genes: HP0233

7. glutathione gamma-glutamylaminopeptidase, EC 2.3.2.2, 3.4.11.4, 3.4.19.13
   H2O + glutathione <-> L-cysteinylglycine + L-glutamate  (intracellular)
   Genes: HP1118

8. glutathione:L-amino-acid 5-glutamyltransferase, EC 2.3.2.2
   H(+) + an L-amino acid + glutathione <-> 5-L-glutamyl amino acid + L-cysteinylglycine  (intracellular)
   Genes: HP1118

9. L-cysteinylglycine dipeptidase, EC 3.4.11.1, 3.4.11.2, 3.4.11.23, 3.4.13.-, 3.4.13.18, 3.4.13.3
   H2O + L-cysteinylglycine <-> glycine + L-cysteine zwitterion  (intracellular)
   Genes: HP0570

10. R04951, EC 3.4.11.1, 3.4.11.2, 3.4.11.23, 3.4.13.-
   H2O + R-S-Cysteinylglycine <-> S-alkyl-L-cysteine + glycine  (intracellular)
   Genes: HP0570

11. (5-Glutamyl)-peptide:amino-acid 5-glutamyltransferase, EC 2.3.2.2
   H2O + R-S-Glutathione <-> H(+) + R-S-Cysteinylglycine + L-glutamate  (intracellular)
   Genes: HP1118

12. gamma-L-glutamyl-L-cysteinyl-glycine:spermidine amidase, EC 3.5.1.-, 3.5.1.78
   spermidine(3+) + glutathione <-> glutathionylspermidinium(2+) + H2O  (intracellular)
   Genes: HP0233

Genes: HP1101, HP0832, HP1118, HP0027, HP0233, HP0570

Subsystem: Glutathione metabolism